Pantothenate and CoA biosynthesis in an organism or community that the file does not name
Subsystem of 1496.2748.PATRIC.KEGGprot.bhi (csbl/cdifficile_diet_interactions), a genome-scale metabolic model of an organism or community that the file does not name. It holds 13 reactions and 13 genes.
The model file names no subsystems; reactions are grouped by the subsystem or pathway that their identifiers have in BiGG, VMH, KEGG or MetaCyc, so a group may be only a fragment of its pathway.
Identifiers like cdc:CD196_0201 are KEGG genes, often of other species, which seem to stand in for this genome's matching genes.

- NADP + Pantoate ⇌ NADPH + 2-Dehydropantoate + H+ in the cytosol. (R)-Pantoate:NADP+ 2-oxidoreductase (EC 1.1.1.169), encoded by cdc:CD196_0201.
- H2O + 3-Methyl-2-oxobutanoate + 5-10-Methylenetetrahydrofolate ⇌ Tetrahydrofolate + 2-Dehydropantoate in the cytosol. 3-CH3-2-OXOBUTANOATE-OH-CH3-XFER-RXN (EC 2.1.2.11), encoded by cdc:CD196_1385.
- 2 Pyruvate + H+ → CO2 + ALCTT in the cytosol. Acetolactate Synthase (EC 2.2.1.6), encoded by cdc:CD196_1437.
- ALCTT + NADPH + H+ ⇌ 2,3-Dihydroxy-isovalerate + NADP in the cytosol. 2,3-Dihydroxy-3-Methylbutanoate:Nadp+ Oxidoreductase (Isomerizing) (EC 1.1.1.86), encoded by cdc:CD196_1436.
- 2,3-Dihydroxy-isovalerate → 3-Methyl-2-oxobutanoate + H2O in the cytosol. 2,3-Dihydroxy-3-methylbutanoate hydro-lyase (EC 4.2.1.9), encoded by cdc:CD196_1884.
- apo-ACP + CoA ⇌ ACP + Adenosine 3-5-bisphosphate in the cytosol. CoA:apo-[acyl-carrier-protein] pantetheinephosphotransferase (EC 2.7.8.-, 2.7.8.7), encoded by cdc:CD196_3256 or ahg:AHOG_18560.
- Pantetheine + ATP ⇌ Phosphopantetheine + ADP + H+ in the cytosol. ATP:pantothenate 4'-phosphotransferase (EC 2.7.1.33, 2.7.1.34), encoded by cdc:CD196_3346.
- Phosphopantetheine + ATP → Dephospho-CoA + PPi in the cytosol. Pantetheine-Phosphate Adenylyltransferase (EC 2.7.7.3), encoded by cdf:CD630_25580.
- ATP + Dephospho-CoA → ADP + CoA + H+ in the cytosol. Dephospho-Coa Kinase (EC 2.7.1.24), encoded by acry:AC20117_18105 or cdc:CD196_0987.
- PAN + ATP ⇌ ADP + H+ + 4-phosphopantothenate in the cytosol. ATP:pantothenate 4'-phosphotransferase (EC 2.7.1.33), encoded by cdc:CD196_3346.
- 4-phosphopantothenate + CTP + L-Cysteine → PPi + CMP + 2 H+ + (R)-4'-Phosphopantothenoyl-L-cysteine in the cytosol. (R)-4'-Phosphopantothenate:L-Cysteine Ligase (EC 6.3.2.5), encoded by gac:GACE_1883 or cdc:CD196_2426.
- (R)-4'-Phosphopantothenoyl-L-cysteine + H+ → CO2 + Phosphopantetheine in the cytosol. N-[(R)-4'-Phosphopantothenoyl]-L-cysteine carboxy-lyase (EC 4.1.1.36), encoded by gac:GACE_1883 or cdc:CD196_2426.
- N-Pantothenoylcysteine + ATP ⇌ ADP + H+ + (R)-4'-Phosphopantothenoyl-L-cysteine in the cytosol. ATP:pantothenate 4'-phosphotransferase (EC 2.7.1.33), encoded by cdc:CD196_3346.